blankName (saracardoso/Metabolic_Models): Vitamin B12 metabolism
Organism: Homo sapiens
3 reactions and 2 genes.

1. MAR08613
   2 aquacob(III)alamin + NADH -> 2 cob(II)alamin + H+ + 2 H2O + NAD+  (cytosol)
   Rhea 24474, 24472; KEGG R00097; MetaNetX MNXR96475

2. MAR08615, EC 2.5.1.17
   cob(II)alamin + NADH <-> cob(I)alamin + H+ + NAD+  (mitochondria)
   Genes: MMAB or MMAA
   KEGG R01492; MetaNetX MNXR106387

3. MAR08616, EC 2.5.1.17
   ATP + cob(I)alamin + H+ <-> cobamide-coenzyme + triphosphate  (mitochondria)
   Genes: MMAB or MMAA
   KEGG R01492; MetaNetX MNXR96476